Xylene degradation in Burkholderia multivorans
Subsystem of 87883.148 (emmamglass/ProbioticsAndWomensHealth), a genome-scale metabolic model of Burkholderia multivorans. It holds 18 reactions and 16 genes.
The model file names no subsystems; reactions are grouped by the subsystem or pathway that their identifiers have in BiGG, VMH, KEGG or MetaCyc, so a group may be only a fragment of its pathway.
Gene identifiers with a prefix, such as sphb:EP837_03056, appear to be sequence matches in KEGG and can belong to other species.

1. rxn03562, EC 1.13.11.-
   2,3-Dihydroxy-p-cumate + O2 -> 2-Hydroxy-3-carboxy-6-oxo-7-methylocta-2,4-dienoate + H+  (cytosol)
   Genes: sphb:EP837_03056 or gbi:PG2T_14355

2. rxn03934, EC 1.2.1.28, 1.2.1.7
   o-Tolualdehyde + H2O + NADP <-> NADPH + 2 H+ + o-Toluate  (cytosol)
   Genes: bmul:NP80_2723

3. rxn03728, EC 1.14.12.-
   o-Toluate + NADH + O2 + H+ -> 1,2-Dihydroxy-6-methylcyclohexa-3,5-dienecarboxylate + NAD  (cytosol)
   Genes: bmu:Bmul_3239 or bmul:NP80_3314 or nsr:NS506_04045 or bmul:NP80_3316

4. 1,2-Dihydroxy-6-Methylcyclohexa-3,5-Dienecarboxylate:Nad+ Oxidoreductase (Decarboxylating), EC 1.3.1.68
   1,2-Dihydroxy-6-methylcyclohexa-3,5-dienecarboxylate + NAD -> 3-Methylcatechol + NADH + CO2  (cytosol)
   Genes: bmul:NP80_3313

5. 3-Methylcatechol:oxygen 2,3-oxidoreductase(decyclizing), EC 1.13.11.2
   O2 + 3-Methylcatechol -> 2-Hydroxy-6-oxo-hept-2,4-dienoate + H+  (cytosol)
   Genes: ntp:CRH09_07875

6. rxn03935, EC 1.2.1.28, 1.2.1.7
   m-Tolualdehyde + H2O + NADP <-> m-toluate + NADPH + 2 H+  (cytosol)
   Genes: bmul:NP80_2723

7. benzoate 1,2-dioxygenase, EC 1.14.12.-
   m-toluate + NADH + O2 + H+ -> 1,2-Dihydroxy-3-methylcyclohexa-3,5-dienecarboxylate + NAD  (cytosol)
   Genes: bmu:Bmul_3239 or bmul:NP80_3314 or nsr:NS506_04045 or bmul:NP80_3316

8. 1,6-Dihydroxy-5-Methylcyclohexa-2,4-Dienecarboxylate:Nad+ Oxidoreductase (Decarboxylating), EC 1.3.1.-
   1,2-Dihydroxy-3-methylcyclohexa-3,5-dienecarboxylate + NAD -> NADH + CO2 + 3-Methylcatechol  (cytosol)
   Genes: bmul:NP80_3313

9. p-Methylbenzaldehyde:NADP+ oxidoreductase, EC 1.2.1.28, 1.2.1.7
   p-Tolualdehyde + H2O + NADP <-> Toluate + NADPH + 2 H+  (cytosol)
   Genes: bmul:NP80_2723

10. rxn03603, EC 1.14.12.-
   Toluate + NADPH + O2 + H+ -> 4-Methylcyclohexa-3,5-diene-1,2-cis-diol-1-carboxylic acid + NADP  (cytosol)
   Genes: bmu:Bmul_3239 or bmul:NP80_3314 or nsr:NS506_04045 or bmul:NP80_3316

11. Cis-1,2-Dihydroxy-4-Methylcyclohexa-3,5-Diene-1-Carboxylate:Nad+ Oxidoreductase (Decarboxylating), EC 1.3.1.67
   NAD + 4-Methylcyclohexa-3,5-diene-1,2-cis-diol-1-carboxylic acid -> 4-Methylcatechol + NADH + CO2  (cytosol)
   Genes: bmul:NP80_3313

12. 4-Methylcatechol:oxygen 2,3-oxidoreductase(decyclizing), EC 1.13.11.2
   O2 + 4-Methylcatechol -> 2-Hydroxy-5-methyl-cis,cis-muconic semialdehyde + H+  (cytosol)
   Genes: ntp:CRH09_07875

13. 2-Hydroxy-5-methyl-cis,cis-muconic-semialdehyde formylhydrolase, EC 3.7.1.9
   2-Hydroxy-5-methyl-cis,cis-muconic semialdehyde + H2O -> Formate + H+ + 2-Hydroxy-cis-hex-2,4-dienoate  (cytosol)
   Genes: ica:Intca_1090 or psee:FRP1_12950

14. 2-Hydroxy-5-Methyl-Cis,Cis-Muconic Semialdehyde:Nad+ 6-Oxidoreductase, EC 1.2.1.32
   H2O + NAD + 2-Hydroxy-5-methyl-cis,cis-muconic semialdehyde <-> 2-Hydroxy-5-methyl-cis,cis-muconate + NADH + 2 H+  (cytosol)
   Genes: bmul:NP80_3862

15. 2-Hydroxy-5-Methyl-Cis,Cis-Muconate 2-Oxo-5-Methyl-Cis-Muconate Isomerase, EC 5.3.2.-
   2-Hydroxy-5-methyl-cis,cis-muconate <-> 2-Oxo-5-methyl-cis-muconate  (cytosol)
   Genes: bmul:NP80_3642 or bmj:BMULJ_03625 or bmul:NP80_4597

16. 2-Oxo-5-methyl-cis-muconate carboxy-lyase, EC 4.1.1.77
   2-Oxo-5-methyl-cis-muconate + H+ -> 2-Hydroxy-cis-hex-2,4-dienoate + CO2  (cytosol)
   Genes: bmul:NP80_3871

17. Cis-1,2-Dihydroxy-4-Methylcyclohexa-3,5-Diene-1-Carboxylate:Nadp+ Oxidoreductase (Decarboxylating), EC 1.3.1.67
   NADP + 4-Methylcyclohexa-3,5-diene-1,2-cis-diol-1-carboxylic acid -> NADPH + CO2 + 4-Methylcatechol  (cytosol)
   Genes: bmul:NP80_3313

18. benzoate 1,2-dioxygenase, EC 1.14.12.-
   NADH + O2 + H+ + Toluate -> 4-Methylcyclohexa-3,5-diene-1,2-cis-diol-1-carboxylic acid + NAD  (cytosol)
   Genes: bmu:Bmul_3239 or bmul:NP80_3314 or nsr:NS506_04045 or bmul:NP80_3316

Genes: bmul:NP80_3871, ica:Intca_1090, psee:FRP1_12950, bmul:NP80_3642, bmj:BMULJ_03625, bmul:NP80_4597, bmu:Bmul_3239, bmul:NP80_3314, nsr:NS506_04045, bmul:NP80_3316, bmul:NP80_3313, ntp:CRH09_07875, sphb:EP837_03056, gbi:PG2T_14355, bmul:NP80_3862, bmul:NP80_2723